melatonin degradation II in Enterobacter hormaechei
Subsystem of Enterobacter-Hormaechei (paromita98/RECONSTRUCTION-OF-GENOME-SCALE-METABOLIC-MODEL), a genome-scale metabolic model of Enterobacter hormaechei. It holds 18 reactions and 1 gene.

reaction | equation | compartment | EC | gene rule | PMID
rxn01564_c0: Tryptamine:oxygen oxidoreductase(deaminating)(flavin-containing) | H2O + O2 + Tryptamine → H2O2 + NH3 + Indoleacetaldehyde | cytosol | 1.4.3.21, 1.4.3.4, 1.4.3.9 | NZ_CP035385_1_2216473_2214236 | -
rxn01715_c0: Tyramine:oxygen oxidoreductase(deaminating)(flavin-containing) | H2O + O2 + Tyramine → H2O2 + NH3 + 4-Hydroxyphenylacetaldehyde | cytosol | 1.4.3.21, 1.4.3.4, 1.4.3.9 | NZ_CP035385_1_2216473_2214236 | -
rxn01833_c0: Aminoacetone:oxygen oxidoreductase(deaminating)(flavin-containing) | H2O + O2 + Aminoacetone → H2O2 + NH3 + 2-Oxopropanal | cytosol | 1.4.3.21, 1.4.3.4, 1.4.3.9 | NZ_CP035385_1_2216473_2214236 | -
rxn01836_c0: 4-[(1R)-2-Amino-1-hydroxyethyl]-1,2-benzenediol:oxygen oxidoreductase(deaminating)(flavin-containing) | H2O + O2 + Arterenol → H2O2 + NH3 + 3,4-Dihydroxymandelaldehyde | cytosol | 1.4.3.21, 1.4.3.4, 1.4.3.9 | NZ_CP035385_1_2216473_2214236 | -
rxn01903_c0: Phenethylamine:oxygen oxidoreductase (deaminating) | H2O + O2 + Phenethylamine → H2O2 + NH3 + alpha-Tolualdehyde | cytosol | 1.4.3.21, 1.4.3.4, 1.4.3.9 | NZ_CP035385_1_2216473_2214236 | -
rxn02081_c0: 5-Hydroxytryptamine:oxygen oxidoreductase(deaminating)(flavin-containing) | H2O + O2 + Serotonin → H2O2 + NH3 + 5-Hydroxyindoleacetaldehyde | cytosol | 1.4.3.21, 1.4.3.4, 1.4.3.9 | NZ_CP035385_1_2216473_2214236 | -
rxn02087_c0: 4-[(1R)-1-Hydroxy-2-(methylamino)ethyl]-1,2-benzenediol:oxygen oxidoreductase(deaminating)(flavin-containing) | H2O + O2 + L-Adrenaline → H2O2 + 3,4-Dihydroxymandelaldehyde + Methanamine | cytosol | 1.4.3.21, 1.4.3.4, 1.4.3.9 | NZ_CP035385_1_2216473_2214236 | -
rxn02826_c0: N-Acetylputrescine:oxygen oxidoreductase(deaminating)(flavin-containing) | H2O + O2 + N-Acetylputrescine → H2O2 + NH3 + N4-Acetylaminobutanal | cytosol | 1.4.3.21, 1.4.3.4, 1.4.3.9 | NZ_CP035385_1_2216473_2214236 | -
rxn02993_c0: 4-(2-Aminoethyl)-1,2-benzenediol:oxygen oxidoreductase(deaminating)(flavin-containing) | H2O + O2 + Dopamine → H2O2 + NH3 + Protocatechuatealdehyde | cytosol | 1.4.3.21, 1.4.3.4, 1.4.3.9 | NZ_CP035385_1_2216473_2214236 | -
rxn03195_c0: N-Methylhistamine:oxygen oxidoreductase (deaminating) (copper-containing) | H2O + O2 + 3-Methylhistamine → H2O2 + NH3 + Methylimidazoleacetaldehyde | cytosol | 1.4.3.21, 1.4.3.4, 1.4.3.9 | NZ_CP035385_1_2216473_2214236 | -
rxn03342_c0: 3-Methoxytyramine:oxygen oxidoreductase (deaminating) (copper-containing) | H2O + O2 + 3-Methoxytyramine → H2O2 + NH3 + 3-Methoxy-4-hydroxyphenylacetaldehyde | cytosol | 1.4.3.21, 1.4.3.4, 1.4.3.9 | NZ_CP035385_1_2216473_2214236 | -
rxn03345_c0: L-Normetanephrine:oxygen oxidoreductase (deaminating) (copper-containing) | H2O + O2 + L-Normetanephrine → H2O2 + NH3 + 3-Methoxy-4-hydroxyphenylglycolaldehyde | cytosol | 1.4.3.21, 1.4.3.4, 1.4.3.9 | NZ_CP035385_1_2216473_2214236 | -
rxn03346_c0: L-Metanephrine:oxygen oxidoreductase (deaminating) (flavin-containing) | H2O + O2 + L-Metanephrine → H2O2 + Methanamine + 3-Methoxy-4-hydroxyphenylglycolaldehyde | cytosol | 1.4.3.21, 1.4.3.4, 1.4.3.9 | NZ_CP035385_1_2216473_2214236 | -
rxn03358_c0: 3-Hydroxykynurenamine:oxygen oxidoreductase(deaminating)(flavin-containing) | O2 + 3-Hydroxykynurenamine → H2O2 + NH3 + Quinoline-4,8-diol | cytosol | 1.4.3.21, 1.4.3.4, 1.4.3.9 | NZ_CP035385_1_2216473_2214236 | -
rxn03359_c0: 5-Hydroxykynurenamine:oxygen oxidoreductase(deaminating)(flavin-containing) | O2 + 5-Hydroxykynurenamine → H2O2 + NH3 + Quinoline-4,6-diol | cytosol | 1.4.3.21, 1.4.3.4, 1.4.3.9 | NZ_CP035385_1_2216473_2214236 | -
rxn11875_c0: didemethylcitalopram:oxygen oxidoreductase(deaminating)(flavin-containing) | H2O + O2 + Didemethylcitalopram → H2O2 + NH3 + Citalopram aldehyde | cytosol | 1.4.3.21, 1.4.3.4, 1.4.3.9 | NZ_CP035385_1_2216473_2214236 | -
rxn12038_c0: Citalopram:oxygen oxidoreductase(deaminating)(flavin-containing) | H2O + O2 + Citalopram → H2O2 + Citalopram aldehyde + (CH3)2NH | cytosol | 1.4.3.21, 1.4.3.4, 1.4.3.9 | NZ_CP035385_1_2216473_2214236 | -
rxn12039_c0: Demethylcitalopram:oxygen oxidoreductase(deaminating)(flavin-containing) | H2O + O2 + Demethylcitalopram → H2O2 + Methanamine + Citalopram aldehyde | cytosol | 1.4.3.21, 1.4.3.4, 1.4.3.9 | NZ_CP035385_1_2216473_2214236 | -